kegg_model (ArnaudBelcour/kegg2bipartitegraph): Metabolic pathways (part 18 of 22)
Organism: an organism or community that the file does not name
4848 reactions and 4733 genes.

- Tetrachloroethene + 2 H+ → Trichloroethene + Hydrochloric acid in the cytosol. rxn03790, encoded by K21647 or K21648.
- Trichloroethene + 2 H+ → cis-1,2-Dichloroethene + Hydrochloric acid in the cytosol. rxn03792, encoded by K21647 or K21648.
- cis-1,2-Dichloroethene + 2 H+ → Vinyl chloride + Hydrochloric acid in the cytosol. rxn03794, no gene assigned.
- Vinyl chloride + 2 H+ → Ethylene + Hydrochloric acid in the cytosol. rxn03789, no gene assigned.
- Trichloroethene + 2 H+ → trans-1,2-Dichloroethene + Hydrochloric acid in the cytosol. rxn03791, encoded by K21647 or K21648.
- trans-1,2-Dichloroethene + 2 H+ → Vinyl chloride + Hydrochloric acid in the cytosol. rxn03793, no gene assigned.
- NAD+ + H2O → Nicotinamide + ADP-ribose in the cytosol. NAD+ glycohydrolase, encoded by K01242 or K18152 or K18153 or K19980 or K27536 or K28299.
- ADP-ribose + H2O → AMP + D-Ribose 5-phosphate in the cytosol. ADP-ribose ribophosphohydrolase, encoded by K01515 or K01517 or K08312 or K13987 or K13988 or K18453 or K26956.
- ADP-ribose + H2O → alpha-D-Ribose 1-phosphate + AMP in the cytosol. rxn01375, encoded by K18447.
- (3R)-3-Hydroxybutanoyl-[acyl-carrier protein] + NADP+ → Acetoacetyl-[acp] + NADPH + H+ in the cytosol. (3R)-3-hydroxybutanoyl-[acyl-carrier protein]:NADP+ oxidoreductase, encoded by K00059 or K00665 or K00667 or K11533 or K11539.
- N-(5-Phospho-D-ribosyl)anthranilate + Diphosphate → Anthranilate + 5-Phospho-alpha-D-ribose 1-diphosphate in the cytosol. N-(5-phospho-D-ribosyl)anthranilate:pyrophosphate phosphoribosyl-transferase, encoded by K00766 or K13497.
- (R)-Mevalonate + CoA + 2 NADP+ → (S)-3-Hydroxy-3-methylglutaryl-CoA + 2 NADPH + 2 H+ in the cytosol. (R)-mevalonate:NADP+ oxidoreductase (CoA acylating), encoded by K00021.
- (S)-3-Hydroxy-3-methylglutaryl-CoA → Acetyl-CoA + Acetoacetate in the cytosol. (S)-3-hydroxy-3-methylglutaryl-CoA acetoacetate-lyase (acetyl-CoA-forming), encoded by K01640.
- (S)-3-Hydroxy-3-methylglutaryl-CoA → 3-Methylglutaconyl-CoA + H2O in the cytosol. (S)-3-hydroxy-3-methylglutaryl-CoA hydro-lyase (trans-3-methylglutaconyl-CoA-forming), encoded by K05607 or K13766.
- (S)-3-Hydroxy-3-methylglutaryl-CoA + CoA → Acetyl-CoA + H2O + Acetoacetyl-CoA in the cytosol. acetyl-CoA:acetoacetyl-CoA C-acetyltransferase (thioester-hydrolysing, carboxymethyl-forming), encoded by K01641.
- ATP + Pantetheine → ADP + Pantetheine 4'-phosphate in the cytosol. ATP:pantothenate 4'-phosphotransferase, encoded by K00867 or K01947 or K03525 or K09680.
- alpha-Isopropylmalate → 2-Isopropylmaleate + H2O in the cytosol. 2-isopropylmalate hydro-lyase, encoded by K01702 or K01703 or K01704 or K21359.
- Xylitol + NADP+ → L-Xylulose + NADPH + H+ in the cytosol. xylitol:NADP+ 4-oxidoreductase (L-xylulose-forming), encoded by K03331 or K25879 or K28606.
- ATP + L-Xylulose → ADP + L-Xylulose 1-phosphate in the cytosol. ATP:L-xylulose 1-phosphotransferase, encoded by K00848.
- L-Xylulose 1-phosphate → Glycerone phosphate + Glycolaldehyde in the cytosol. L-xylulose 1-phosphate glycolaldehyde-lyase (glycerone-phosphate-forming), encoded by K01629.
- ATP + L-Xylulose → ADP + L-Xylulose 5-phosphate in the cytosol. ATP:L-xylulose 5-phosphotransferase, encoded by K00880.
- 2-Carboxy-2,5-dihydro-5-oxofuran-2-acetate → 3-Carboxy-cis,cis-muconate in the cytosol. 2-carboxy-2,5-dihydro-5-oxofuran-2-acetate lyase (decyclizing), encoded by K01857.
- alpha-D-Galactosyl-(1->4)-beta-D-galactosyl-(1->4)-beta-D-glucosyl-(1<->1)-ceramide + H2O → D-Galactose + Lactosylceramide in the cytosol. globotriosylceramide galactohydrolase, encoded by K01189 or K07406 or K07407.
- Bilirubin + NAD+ → Biliverdin + NADH + H+ in the cytosol. bilirubin:NAD+ oxidoreductase, encoded by K00214 or K05901.
- GTP + H2O → 7,8-Dihydroneopterin 2',3'-cyclic phosphate + Formate + Diphosphate in the cytosol. GTP 7,8-8,9-dihydrolase (cyclizing, formate-releasing, diphosphate-releasing), encoded by K17488.
- 7,8-Dihydroneopterin 2',3'-cyclic phosphate + H2O → 7,8-Dihydroneopterin 2'-phosphate in the cytosol. 7,8-dihydroneopterin 2',3'-cyclic phosphate 2'-phosphodiesterase, encoded by K17487.
- 7,8-Dihydroneopterin 2',3'-cyclic phosphate + H2O → Dihydroneopterin phosphate in the cytosol. 7,8-dihydroneopterin 2',3'-cyclic phosphate 3'-phosphodiesterase, encoded by K17487.
- Dihydroneopterin phosphate → 6-(Hydroxymethyl)-7,8-dihydropterin + Glycolaldehyde phosphate in the cytosol. 7,8-dihydroneopterin-3'-phosphate glycolaldehyde-phosphate-lyase [6-(hydroxymethyl)-7,8-dihydropterin-forming], encoded by K22102.
- ATP + 6-(Hydroxymethyl)-7,8-dihydropterin → AMP + 6-Hydroxymethyl-7,8-dihydropterin diphosphate in the cytosol. ATP:6-hydroxymethyl-7,8-dihydropterin 6'-diphosphotransferase, encoded by K00950 or K07142 or K13939 or K13940 or K13941.
- 6-Hydroxymethyl-7,8-dihydropterin diphosphate + 4-Aminobenzoate → Diphosphate + Dihydropteroate in the cytosol. (7,8-dihydropterin-6-yl)methyl diphosphate:4-aminobenzoate 2-amino-4-hydroxy-7,8-dihydropteridine-6-methenyltransferase, encoded by K00796 or K13939 or K13941 or K18824 or K18825 or K18974 or K24102.
- 6-(Hydroxymethyl)-7,8-dihydropterin + 4-Aminobenzoate → Dihydropteroate + H2O in the cytosol. 6-(hydroxymethyl)-7,8-dihydropterin:4-aminobenzoate 2-amino-4-hydroxydihydropteridine-6-methenyltransferase, encoded by K00796 or K13939 or K13941 or K18824 or K18825 or K18974 or K24102.
- N1-[(S)-3-amino-3-carboxypropyl]agmatine → N1-(3-Aminopropyl)agmatine + CO2 in the cytosol. N1-[(S)-3-amino-3-carboxypropyl]agmatine carboxy-lyase, encoded by K27684.
- N1-(3-Aminopropyl)agmatine + H2O → Spermidine + Urea in the cytosol. N1-aminopropylagmatine amidinohydrolase, encoded by K27683.
- (R)-5,6-Dihydrothymine + NAD+ → Thymine + NADH + H+ in the cytosol. (R)-5,6-dihydrothymine:NAD+ oxidoreductase, encoded by K17722 or K17723.
- ATP + Pyridoxamine → ADP + Pyridoxamine phosphate in the cytosol. ATP:pyridoxal 5'-phosphotransferase, encoded by K00868.
- Pyridoxamine phosphate + H2O + Oxygen → Pyridoxal phosphate + Ammonia + Hydrogen peroxide in the cytosol. pyridoxamine-5'-phosphate:oxygen oxidoreductase (deaminating), encoded by K00275 or K23998.
- Tropine + Phenyllactylglucose → Littorine + D-Glucose in the cytosol. (R)-phenyllactyl-beta-D-glucose:tropine O-D-glucosyltransferase (littorine forming), encoded by K25583.
- (S)-3-Hydroxybutanoyl-CoA + NAD+ → Acetoacetyl-CoA + NADH + H+ in the cytosol. (S)-3-hydroxybutanoyl-CoA:NAD+ oxidoreductase, encoded by K00022 or K01782 or K01825 or K07514 or K07516 or K10527 or K15016.
- Cytochrome c → Apocytochrome c + Heme in the cytosol. cytochrome c apocytochrome-c-lyase, encoded by K01764.
- (R)-2,3-Dihydroxy-3-methylbutanoate → 3-Methyl-2-oxobutanoic acid + H2O in the cytosol. (R)-2,3-dihydroxy-3-methylbutanoate hydro-lyase, encoded by K01687.
- Carbazole + Oxygen + NADH + H+ → 2'-Aminobiphenyl-2,3-diol + NAD+ in the cytosol. 9H-carbazole,NADH:oxygen oxidoreductase (2,3-hydroxylating), encoded by K15751 or K15752 or K15753.
- 2'-Aminobiphenyl-2,3-diol + Oxygen → 2-Hydroxy-6-oxo-(2'-aminophenyl)-hexa-2,4-dienoate in the cytosol. rxn03715, encoded by K15754 or K15755.
- 2-Hydroxy-6-oxo-(2'-aminophenyl)-hexa-2,4-dienoate + H2O → 2-Hydroxy-2,4-pentadienoate + Anthranilate in the cytosol. 2-hydroxy-6-oxo-(2'-aminophenyl)-hexa-2,4-dienoate benzoylhydrolase, encoded by K15756.
- (+)-Bornyl diphosphate → Geranyl diphosphate in the cytosol. (+)-bornyl-diphosphate lyase (decyclizing), encoded by K15098.
- Protein N(pi)-phospho-L-histidine + D-Sorbitol → Protein histidine + Sorbitol 6-phosphate in the cytosol. protein-N(pi)-phosphohistidine:D-sorbitol 6-phosphotransferase, encoded by K02781 or K02782 or K02783.
- Sorbitol 6-phosphate + NADP+ → Sorbose 1-phosphate + NADPH + H+ in the cytosol. rxn02313, encoded by K19956.
- Sorbitol 6-phosphate + NAD+ → D-Fructose 6-phosphate + NADH + H+ in the cytosol. D-sorbitol-6-phosphate:NAD+ 2-oxidoreductase, encoded by K00068.
- N-(5-Phospho-D-ribosyl)anthranilate → 1-(2-Carboxyphenylamino)-1-deoxy-D-ribulose 5-phosphate in the cytosol. N-(5-phospho-beta-D-ribosyl)anthranilate ketol-isomerase, encoded by K01817 or K13498 or K13501 or K24017.
- 1-(2-Carboxyphenylamino)-1-deoxy-D-ribulose 5-phosphate → Indoleglycerol phosphate + CO2 + H2O in the cytosol. 1-(2-carboxyphenylamino)-1-deoxy-D-ribulose-5-phosphate carboxy-lyase(cyclizing), encoded by K01609 or K01656 or K13498 or K13501.
- Indoleglycerol phosphate → Indole + D-Glyceraldehyde 3-phosphate in the cytosol. (1S,2R)-1-C-(indol-3-yl)glycerol 3-phosphate D-glyceraldehyde-3-phosphate-lyase, encoded by K01695 or K01696 or K06001 or K13222.
- Aurachin B + NADPH + H+ + Oxygen → Aurachin B epoxide + NADP+ + H2O in the cytosol. aurachin-B,NADPH:oxygen oxidoreductase (2',3'-epoxidizing), encoded by K22801.
- Aurachin B epoxide → Aurachin A in the cytosol. R12054, encoded by K22802.
- (R)-2,3-Dihydroxy-3-methylbutanoate + NADP+ → 3-Hydroxy-3-methyl-2-oxobutanoic acid + NADPH + H+ in the cytosol. (R)-2,3-dihydroxy-3-methylbutanoate:NADP+ oxidoreductase (isomerizing), encoded by K00053.
- AMP + Orthophosphate → Adenine + D-Ribose 1,5-bisphosphate in the cytosol. AMP:phosphate (5-phospho-alpha-D-ribosyl)transferase, encoded by K18931.
- Decanoyl-[acp] + NAD+ → trans-Dec-2-enoyl-[acp] + NADH + H+ in the cytosol. decanoyl-[acp]:NAD+ trans-2-oxidoreductase, encoded by K00208 or K00209 or K02371 or K11533.
- Reduced riboflavin + NAD+ → Riboflavin + NADH + H+ in the cytosol. reduced-riboflavin:NAD+ oxidoreductase, encoded by K00484 or K05368 or K22393 or K22394 or K23470.
- D-Ribitol 5-phosphate + NAD+ → D-Ribulose 5-phosphate + NADH + H+ in the cytosol. D-ribitol-5-phosphate:NAD+ 2-oxidoreductase, encoded by K21680.
- Polyprenol + NAD+ → ditrans,polycis-Polyprenal + NADH + H+ in the cytosol. ditrans,polycis-polyprenol:NAD+ oxidoreductase, encoded by K11170.
- O-Phosphorylhomoserine + L-Selenocysteine → L-Selenocystathionine + Orthophosphate in the cytosol. O-phosphorylhomoserine:selenocysteine Se-(3-amino-3-carboxypropyl)transferase;, encoded by K01739.
- NAD+ + H2O → AMP + Nicotinamide D-ribonucleotide in the cytosol. NAD+ phosphohydrolase, encoded by K01513 or K03426 or K04765 or K26956.
- ATP + Nicotinamide D-ribonucleotide → Diphosphate + NAD+ in the cytosol. ATP:nicotinamide-nucleotide adenylyltransferase, encoded by K00952 or K00969 or K06210 or K06211 or K13522 or K19785.
- Nicotinamide D-ribonucleotide + H2O → Nicotinamide-beta-riboside + Orthophosphate in the cytosol. nicotinamide ribonucleotide phosphohydrolase, encoded by K01081 or K02566 or K03787 or K08693 or K11751 or K18550 or K18551 or K19970.
- Nicotinamide-beta-riboside + H2O → Nicotinamide + D-Ribose in the cytosol. N-ribosylnicotinamide ribohydrolase, encoded by K01240.
- ATP + Nicotinamide-beta-riboside → ADP + Nicotinamide D-ribonucleotide in the cytosol. ATP:N-ribosylnicotinamide 5'-phosphotransferase, encoded by K06211 or K10524.
- Nicotinamide D-ribonucleotide + Diphosphate → Nicotinamide + 5-Phospho-alpha-D-ribose 1-diphosphate in the cytosol. nicotinamide-D-ribonucleotide:diphosphate phospho-alpha-D-ribosyltransferase, encoded by K03462.
- Nicotinamide D-ribonucleotide + H2O → Nicotinate D-ribonucleotide + Ammonia in the cytosol. nicotinamide-D-ribonucleotide amidohydrolase, encoded by K03742 or K03743.
- Nicotinate D-ribonucleotide + H2O → Nicotinate D-ribonucleoside + Orthophosphate in the cytosol. nicotinate D-ribonucleotide phosphohydrolase, encoded by K01081 or K02566 or K03787 or K08693 or K11751 or K18550 or K18551 or K19970.
- Nicotinate D-ribonucleoside + Orthophosphate → Nicotinate + alpha-D-Ribose 1-phosphate + H+ in the cytosol. nicotinate D-ribonucleoside:orthophosphate ribosyltransferase, encoded by K03783 or K03784.
- Nicotinate D-ribonucleoside + H2O → Nicotinate + D-Ribose in the cytosol. nicotinate D-ribonucleoside ribohydrolase, encoded by K01240.
- Nicotinate D-ribonucleotide + Diphosphate + CO2 → Quinolinate + 5-Phospho-alpha-D-ribose 1-diphosphate in the cytosol. nicotinate-nucleotide:pyrophosphate phosphoribosyltransferase (carboxylating), encoded by K00767.
- Quinolinate + H2O → 2-Amino-3-carboxymuconate semialdehyde in the cytosol. rxn02989, no gene assigned.
- Quinolinate + 2 H2O + Orthophosphate → Iminoaspartate + Glycerone phosphate in the cytosol. glycerone phosphate:iminosuccinate alkyltransferase (cyclizing), encoded by K03517.
- Nicotinate D-ribonucleotide + Diphosphate + ADP + Orthophosphate → Nicotinate + 5-Phospho-alpha-D-ribose 1-diphosphate + ATP + H2O + H+ in the cytosol. 5-phospho-alpha-D-ribose 1-diphosphate:nicotinate ligase (ADP, diphosphate-forming), encoded by K00763.
- Nicotinate D-ribonucleotide + ADP → Nicotinate D-ribonucleoside + ATP in the cytosol. ATP:beta-D-ribosylnicotinate 5-phosphotransferase, encoded by K10524.
- ATP + Nicotinate D-ribonucleotide → Diphosphate + Deamino-NAD+ in the cytosol. ATP:nicotinamide-nucleotide adenylyltransferase, encoded by K00952 or K00969 or K06210 or K06211 or K13522 or K19785.
- ATP + Deamino-NAD+ + Ammonia → AMP + Diphosphate + NAD+ in the cytosol. deamido-NAD+:ammonia ligase (AMP-forming), encoded by K01916.
- Deamino-NAD+ + H2O → AMP + Nicotinate D-ribonucleotide in the cytosol. deamino-NAD+ nucleotidohydrolase, encoded by K01513 or K03426 or K04765 or K26956.
- Nicotinamide-beta-riboside + Orthophosphate → Nicotinamide + alpha-D-Ribose 1-phosphate in the cytosol. N-ribosylnicotinamide:orthophosphate ribosyltransferase, encoded by K03783 or K03784.
- Trithionate + H2O → Thiosulfate + Sulfate in the cytosol. trithionate thiosulfohydrolase, no gene assigned.
- 3-Hydroxyisovaleryl-CoA → 3-Hydroxyisovalerate in the cytosol. R10759, no gene assigned.
- ATP + (9S,13S,15Z)-12-Oxo-10,11-dihydrophyto-15-enoate + CoA → AMP + Diphosphate + OPC8-CoA in the cytosol. rxn07677, encoded by K10526.
- OPC8-CoA + FAD → trans-2-Enoyl-OPC8-CoA + FADH2 in the cytosol. rxn07678, encoded by K00232.
- (R,R)-Tartaric acid → Oxaloacetate + H2O in the cytosol. (R,R)-tartrate hydro-lyase (oxaloacetate-forming), encoded by K03779 or K03780.
- (R)-S-Lactoylglutathione + H2O → Glutathione + (R)-Lactate in the cytosol. (R)-S-lactoylglutathione hydrolase, encoded by K01069.
- Decanoyl-CoA + NADP+ → trans-Dec-2-enoyl-CoA + NADPH + H+ in the cytosol. trans-Dec-2-enoyl-CoA reductase, encoded by K07512.
- Tropine + NADP+ → Tropinone + NADPH + H+ in the cytosol. pseudotropine:NADP+ 3-oxidoreductase, encoded by K08081.
- D-Sorbitol + NAD+ → D-Fructose + NADH + H+ in the cytosol. D-glucitol:NAD+ 2-oxidoreductase, encoded by K00008 or K21620.
- 2 3,5-Diiodo-L-tyrosine + Hydrogen peroxide → Thyroxine + Dehydroalanine + 2 H2O in the cytosol. Iodide:hydrogen-peroxide oxidoreductase, encoded by K00431.
- ATP + Pimelate + CoA → AMP + Diphosphate + Pimeloyl-CoA in the cytosol. 6-carboxyhyxanoate:CoA ligase (AMP-forming), encoded by K01906.
- N-Succinyl-LL-2,6-diaminoheptanedioate + H2O → Succinate + LL-2,6-Diaminoheptanedioate in the cytosol. N-succinyl-LL-2,6-diaminoheptanedioate amidohydrolase, encoded by K01439.
- LL-2,6-Diaminoheptanedioate → meso-2,6-Diaminoheptanedioate in the cytosol. LL-2,6-diaminoheptanedioate 2-epimerase, encoded by K01778.
- meso-2,6-Diaminoheptanedioate → L-Lysine + CO2 in the cytosol. meso-2,6-diaminoheptanedioate carboxy-lyase (L-lysine-forming), encoded by K01586 or K12526.
- meso-2,6-Diaminoheptanedioate + NADP+ + H2O → L-2-Amino-6-oxoheptanedioate + Ammonia + NADPH + H+ in the cytosol. meso-2,6-diaminoheptanedioate:NADP+ oxidoreductase (deaminating), encoded by K03340.
- L-2-Amino-6-oxoheptanedioate → 2,3,4,5-Tetrahydrodipicolinate + H2O in the cytosol. rxn03012, no gene assigned.
- (S)-Dihydroorotate + H2O → N-Carbamoyl-L-aspartate in the cytosol. (S)-dihydroorotate amidohydrolase, encoded by K01465 or K11540.
- Quinate + NADP+ → 3-Dehydroquinate + NADPH + H+ in the cytosol. L-quinate:NADP+ 3-oxidoreductase, encoded by K05887.
- Cephalosporin C + CoA → Deacetylcephalosporin C + Acetyl-CoA in the cytosol. acetyl-CoA:deacetylcephalosporin-C O-acetyltransferase, encoded by K12747.
- 2 Ubiquinol + Oxygen + 4 H+ → 2 Ubiquinone + 2 H2O + 4 H+ in the cytosol. ubiquinol:oxygen oxidoreductase (electrogenic, non H+-transporting), encoded by K00425 or K00426.
- NADPH + NAD+ + H+ → NADP+ + NADH + H+ in the cytosol. NADPH:NAD+ oxidoreductase (H+-transporting), encoded by K00323 or K00324 or K00325.
- UDP-D-xylose + [Protein]-L-serine → UDP + (Xyl)1 (Ser)1 in the cytosol. R05925, encoded by K00771.
- UDP-D-galactose + (Xyl)1 (Ser)1 → UDP + (Gal)1 (Xyl)1 (Ser)1 in the cytosol. R05926, encoded by K00733.
- UDP-D-galactose + (Gal)1 (Xyl)1 (Ser)1 → UDP + (Gal)2 (Xyl)1 (Ser)1 in the cytosol. R05927, encoded by K00734.
- UDP-D-glucuronate + (Gal)2 (Xyl)1 (Ser)1 → UDP + (Gal)2 (GlcA)1 (Xyl)1 (Ser)1 in the cytosol. R05928, encoded by K10158.
- UDP-N-acetyl-D-galactosamine + (Gal)2 (GlcA)1 (Xyl)1 (Ser)1 → UDP + (Gal)2 (GalNAc)1 (GlcA)1 (Xyl)1 (Ser)1 in the cytosol. R05929, encoded by K00746.
- UDP-D-glucuronate + (Gal)2 (GalNAc)1 (GlcA)1 (Xyl)1 (Ser)1 → UDP + (Gal)2 (GalNAc)1 (GlcA)2 (Xyl)1 (Ser)1 in the cytosol. R05931, encoded by K00747 or K03419 or K13499 or K13500.
- UDP-N-acetyl-D-galactosamine + (Gal)2 (GalNAc)1 (GlcA)2 (Xyl)1 (Ser)1 → UDP + (Gal)2 (GalNAc)2 (GlcA)2 (Xyl)1 (Ser)1 in the cytosol. R05932, encoded by K00747 or K13499 or K13500.
- UDP-N-acetyl-D-glucosamine + (Gal)2 (GlcA)1 (Xyl)1 (Ser)1 → UDP + (Gal)2 (GlcA)1 (GlcNAc)1 (Xyl)1 (Ser)1 in the cytosol. R05930, encoded by K02369 or K02370.
- UDP-D-glucuronate + (Gal)2 (GlcA)1 (GlcNAc)1 (Xyl)1 (Ser)1 → UDP + (Gal)2 (GlcA)2 (GlcNAc)1 (Xyl)1 (Ser)1 in the cytosol. R05935, encoded by K02366 or K02367.
- UDP-N-acetyl-D-glucosamine + (Gal)2 (GlcA)2 (GlcNAc)1 (Xyl)1 (Ser)1 → UDP + (Gal)2 (GlcA)2 (GlcNAc)2 (Xyl)1 (Ser)1 in the cytosol. R05936, encoded by K02368 or K02370.
- NAD+ + Protein N6-acetyl-L-lysine + H2O → Nicotinamide + Protein lysine + O-Acetyl-ADP-ribose + H+ in the cytosol. R10634, encoded by K11121 or K11411 or K11412 or K11413 or K11414 or K11415 or K11416 or K11417 or K12410.
- Protein lysine + S-Adenosyl-L-methionine → Protein N6-methyl-L-lysine + S-Adenosyl-L-homocysteine in the cytosol. rxn06515, encoded by K04462 or K06101 or K09186 or K09187 or K09188 or K09189 or K11419 or K11420 or K11422 or K11423 or K11424 or K11425 or K11426 or K11427 or K11428 or K11430 or K11431 or K11432 or K11433 or K14959 or K15588 or K17451 or K18494 or K18804 or K18826 or K20795 or K20796 or K22410 or K22748 or K23700 or K24405 or K24406 or K24407.
- S-Adenosyl-L-methionine + Protein N6-methyl-L-lysine → S-Adenosyl-L-homocysteine + Protein N6,N6-dimethyl-L-lysine in the cytosol. S-adenosyl-L-methionine:cytochrome-c-L-lysine N6-methyltransferase, encoded by K06101 or K09186 or K09187 or K09188 or K09189 or K11419 or K11420 or K11422 or K11423 or K11424 or K11425 or K11426 or K11427 or K11429 or K11430 or K11432 or K11433 or K14959 or K15588 or K17451 or K18494 or K18804 or K18826 or K20796 or K22748 or K23700 or K24405 or K24407.
- S-Adenosyl-L-methionine + Protein N6,N6-dimethyl-L-lysine → S-Adenosyl-L-homocysteine + Protein N6,N6,N6-trimethyl-L-lysine in the cytosol. S-adenosyl-L-methionine:cytochrome-c-L-lysine N6-methyltransferase, encoded by K06101 or K09186 or K09187 or K09188 or K09189 or K11419 or K11420 or K11421 or K11422 or K11423 or K11424 or K11425 or K11426 or K11427 or K11430 or K11432 or K14959 or K15588 or K17451 or K18494 or K18804 or K18826 or K20796 or K22748 or K23700 or K24407.
- ATP + H2O → AMP + Diphosphate in the cytosol. ATP diphosphohydrolase (diphosphate-forming);, encoded by K01513 or K04765.
- (2R,3S)-3-Isopropylmalate → 2-Isopropylmaleate + H2O in the cytosol. 3-isopropylmalate hydro-lyase, encoded by K01702 or K01703 or K01704 or K21359.
- Octanoyl-[acp] + H2O → Acyl-carrier protein + Octanoic acid in the cytosol. octanoyl-[acyl-carrier protein] hydrolase, encoded by K01071 or K10781.
- ATP + Octanoic acid + Lipoyl-carrier protein E2 → [Lipoyl-carrier protein E2]-N6-octanoyl-L-lysine + AMP + Diphosphate in the cytosol. [lipoyl-carrier protein E2]-L-lysine:octanoate ligase (AMP-forming), encoded by K03800.
- [Lipoyl-carrier protein E2]-N6-octanoyl-L-lysine + [Fe-S] cluster scaffold protein carrying a [4Fe-4S]2+ cluster + 2 S-Adenosyl-L-methionine + 2 Reduced [2Fe-2S] ferredoxin + 8 H+ → Enzyme N6-(dihydrolipoyl)lysine + [Fe-S] cluster scaffold protein + 2 Hydrogen sulfide + 4 Fe2+ + 2 L-Methionine + 2 5'-Deoxyadenosine + 2 Oxidized [2Fe-2S] ferredoxin in the cytosol. [lipoyl-carrier protein E2]-N6-(octanoyl)-L-lysine:[Fe-S] cluster scaffold protein carrying a [4Fe-4S]2+ cluster sulfurtransferase, encoded by K03644.
- 3-Hydroxy-OPC8-CoA + NAD+ → 3-Oxo-OPC8-CoA + NADH + H+ in the cytosol. rxn07680, encoded by K10527.
- L-Dopachrome → 5,6-Dihydroxyindole-2-carboxylate in the cytosol. L-dopachrome delta7-delta2-isomerase, encoded by K01827 or K22203.
- 2 5,6-Dihydroxyindole-2-carboxylate + Oxygen → 2 5,6-Indolequinone-2-carboxylic acid + 2 H2O in the cytosol. 5,6-dihydroxyindole-2-carboxylate:oxygen oxidoreductase, encoded by K00506.
- 5,6-Indolequinone-2-carboxylic acid → Eumelanin in the cytosol. R06612, no gene assigned.
- GDP-D-mannose + (GlcN)1 (Man)4 (EtN)1 (P)1 (protein)1 (Cer)1 (Ino-P)1 → GDP + (GlcN)1 (Man)5 (EtN)1 (P)1 (protein)1 (Cer)1 (Ino-P)1 in the cytosol. R13393, encoded by K27886.
- Citrate + CoA → Acetyl-CoA + H2O + Oxaloacetate in the cytosol. acetyl-CoA:oxaloacetate C-acetyltransferase (thioester-hydrolysing), encoded by K01647 or K01659 or K05942 or K27797.
- Phenanthrene + NADH + H+ + Oxygen → (+)-cis-3,4-Dihydrophenanthrene-3,4-diol + NAD+ in the cytosol. rxn06984, encoded by K11943 or K11944.
- (+)-cis-3,4-Dihydrophenanthrene-3,4-diol + NAD+ → Phenanthrene-3,4-diol + NADH + H+ in the cytosol. (+)-cis-3,4-dihydrophenanthrene-3,4-diol:NAD+ 3,4-oxidoreductase, encoded by K18257.
- Phenanthrene-3,4-diol + Oxygen → 2-Hydroxy-2H-benzo[h]chromene-2-carboxylate in the cytosol. rxn03922, encoded by K11945.
- 2-Hydroxy-2H-benzo[h]chromene-2-carboxylate → cis-4-(1'-Hydroxynaphth-2'-yl)-2-oxobut-3-enoate in the cytosol. rxn03914, no gene assigned.
- cis-4-(1'-Hydroxynaphth-2'-yl)-2-oxobut-3-enoate + H2O → 1-Hydroxy-2-naphthaldehyde + Pyruvate in the cytosol. rxn03920, encoded by K11946.
- 1-Hydroxy-2-naphthaldehyde + NAD+ + H2O → 1-Hydroxy-2-naphthoate + NADH + H+ in the cytosol. rxn03921, encoded by K11947.
- 1-Hydroxy-2-naphthoate + NADH + H+ + Oxygen → Naphthalene-1,2-diol + CO2 + NAD+ + H2O in the cytosol. 1-hydroxy-2-naphthoate,NADH:oxygen oxidoreductase (2-hydroxylating, decarboxylating), encoded by K00480.
- (S)-3-Hydroxyhexadecanoyl-CoA → trans-Hexadec-2-enoyl-CoA + H2O in the cytosol. (S)-3-hydroxyhexadecanoyl-CoA hydro-lyase, encoded by K01692 or K01782 or K01825 or K07511 or K07514 or K07515 or K10527 or K13767.
- (R)-S-Lactoylglutathione → Glutathione + Methylglyoxal in the cytosol. (R)-S-lactoylglutathione methylglyoxal-lyase (isomerizing), encoded by K01759.
- GDP-6-deoxy-D-talose + NADP+ → GDP-4-dehydro-6-deoxy-D-mannose + NADPH + H+ in the cytosol. GDP-6-deoxy-D-talose:NADP+ 4-oxidoreductase, encoded by K22252.
- (3R)-3-Hydroxydecanoyl-[acyl-carrier protein] + NADP+ → 3-Oxodecanoyl-[acp] + NADPH in the cytosol. (3R)-3-hydroxydecanoyl-[acyl-carrier-protein]:NADP+ oxidoreductase, encoded by K00059 or K00665 or K00667 or K11533 or K11539.
- Linoleoyl-CoA + 2 Ferrocytochrome b5 + Oxygen + 2 H+ → gamma-Linolenoyl-CoA + 2 Ferricytochrome b5 + 2 H2O in the cytosol. linoleoyl-CoA,ferrocytochrome b5:oxygen oxidoreductase (6,7 cis-dehydrogenating), encoded by K10226.
- Sedoheptulose 1,7-bisphosphate + H2O → Sedoheptulose 7-phosphate + Orthophosphate in the cytosol. sedoheptulose 1,7-bisphosphate 1-phosphohydrolase, encoded by K01086 or K01100 or K11532.
- Sedoheptulose 7-phosphate → D-glycero-beta-D-manno-Heptose 7-phosphate in the cytosol. D-glycero-beta-D-manno-heptose-7-phosphate aldose-ketose-isomerase, encoded by K03271.
- ATP + D-glycero-beta-D-manno-Heptose 7-phosphate → ADP + D-glycero-beta-D-manno-Heptose 1,7-bisphosphate in the cytosol. ATP:D-glycero-beta-D-manno-heptose 7-phosphate 1-phosphotransferase, encoded by K03272 or K21344.
- D-glycero-beta-D-manno-Heptose 1,7-bisphosphate + H2O → D-glycero-beta-D-manno-Heptose 1-phosphate + Orthophosphate in the cytosol. D-glycero-beta-D-manno-heptose 1,7-bisphosphate 7-phosphohydrolase, encoded by K03273.
- ATP + D-glycero-beta-D-manno-Heptose 1-phosphate → Diphosphate + ADP-D-glycero-beta-D-manno-heptose in the cytosol. ATP:D-glycero-beta-D-manno-heptose 1-phosphate adenylyltransferase, encoded by K03272 or K21345.
- ADP-D-glycero-beta-D-manno-heptose → ADP-L-glycero-beta-D-manno-heptose in the cytosol. ADP-D-glycero-D-manno-heptose 6-epimerase, encoded by K03274.
- Sedoheptulose 7-phosphate → D-glycero-alpha-D-manno-Heptose 7-phosphate in the cytosol. D-glycero-alpha-D-manno-heptose 7-phosphate aldose-ketose-isomerase, encoded by K03271.
- D-glycero-alpha-D-manno-Heptose 7-phosphate + ATP → D-glycero-alpha-D-manno-Heptose 1,7-bisphosphate + ADP in the cytosol. ATP:D-glycero-alpha-D-manno-heptose 7-phosphate 1-phosphotransferase, encoded by K07031.
- D-glycero-alpha-D-manno-Heptose 1,7-bisphosphate + H2O → D-glycero-alpha-D-manno-Heptose 1-phosphate + Orthophosphate in the cytosol. D-glycero-alpha-D-manno-heptose 1,7-bisphosphate 7-phosphohydrolase, encoded by K03273.
- D-glycero-alpha-D-manno-Heptose 1-phosphate + GTP → GDP-D-glycero-alpha-D-manno-heptose + Diphosphate in the cytosol. GTP:D-glycero-alpha-D-manno-heptose 1-phosphate guanylyltransferase, encoded by K15669.
- (3R)-3-Hydroxytetradecanoyl-[acyl-carrier protein] + NADP+ → 3-Oxotetradecanoyl-[acp] + NADPH + H+ in the cytosol. (3R)-3-hydroxytetradecanoyl-[acyl-carrier-protein]:NADP+ oxidoreductase, encoded by K00059 or K00665 or K00667 or K11533 or K11539.
- Phenyllactate + NADP+ → Phenylpyruvate + NADPH + H+ in the cytosol. phenyllactate:NADP+ oxidoreductase, encoded by K13574 or K18606.
- UDP-N-acetyl-D-galactosamine + [Protein]-L-serine → UDP + Tn antigen in the cytosol. R05907, encoded by K00710.
- UDP-N-acetyl-D-glucosamine + Tn antigen → UDP + (GalNAc)1 (GlcNAc)1 (Ser/Thr)1 in the cytosol. R05909, encoded by K00739.
- UDP-N-acetyl-D-glucosamine + (GalNAc)1 (GlcNAc)1 (Ser/Thr)1 → UDP + (GalNAc)1 (GlcNAc)2 (Ser/Thr)1 in the cytosol. R05915, encoded by K09662.
- UDP-N-acetyl-D-glucosamine + Tn antigen → UDP + (GalNAc)1 (GlcNAc)1 (Ser/Thr)1 in the cytosol. R05910, encoded by K00727.
- UDP-D-galactose + (GalNAc)1 (GlcNAc)1 (Ser/Thr)1 → UDP + (Gal)1 (GalNAc)1 (GlcNAc)1 (Ser/Thr)1 in the cytosol. R07628, encoded by K09905.
- CMP-N-acetylneuraminate + Tn antigen → CMP + Sialyl-Tn antigen in the cytosol. R05911, encoded by K03479.
- UDP-D-galactose + Tn antigen → UDP + Thomsen-Friedenreich antigen in the cytosol. R05908, encoded by K00731 or K09653.
- CMP-N-acetylneuraminate + Thomsen-Friedenreich antigen → CMP + Sialyl T antigen in the cytosol. R05913, encoded by K00780 or K03368.
- CMP-N-acetylneuraminate + Sialyl T antigen → CMP + (Gal)1 (GalNAc)1 (Neu5Ac)2 (Ser/Thr)1 in the cytosol. R05914, encoded by K03373 or K03374 or K03479 or K06616.
- UDP-N-acetyl-D-glucosamine + Thomsen-Friedenreich antigen → UDP + (Gal)1 (GalNAc)1 (GlcNAc)1 (Ser/Thr)1 in the cytosol. R05912, encoded by K00727 or K09662 or K09663.
- beta-D-Mannosylphosphodecaprenol + Triacylated phosphatidyl-myo-inositol tetramannoside → Decaprenol phosphate + Triacylated phosphatidyl-myo-inositol pentamannoside in the cytosol. R11997, encoded by K13669.
- UDP-N-acetyl-D-glucosamine + Decaprenol phosphate → UMP + GlcNAc-pyrophosphoryldecaprenol in the cytosol. UDP-N-acetyl-alpha-D-glucosamine:trans,octacis-decaprenyl-phosphate N-acetylglucosaminephosphotransferase, encoded by K02851.
- dTDP-L-rhamnose + GlcNAc-pyrophosphoryldecaprenol → dTDP + Rhamnosyl-N-acetyl-glucosaminyl-decaprenyl diphosphate in the cytosol. dTDP-6-deoxy-beta-L-mannose:N-acetyl-alpha-D-glucosaminyl-diphospho-trans,octacis-decaprenol 3-alpha-L-rhamnosyltransferase, encoded by K16870.
- UDP-alpha-D-galactofuranose + Rhamnosyl-N-acetyl-glucosaminyl-decaprenyl diphosphate → UDP + Glycolipid 3 in the cytosol. R12078, encoded by K16649.
- UDP-alpha-D-galactofuranose + Glycolipid 3 → UDP + Glycolipid 4 in the cytosol. R12079, encoded by K16649.
- UDP-alpha-D-galactofuranose + Glycolipid 4 → UDP + Glycolipid 5 in the cytosol. R12080, encoded by K16650.
- 20alpha-Hydroxy-4-pregnen-3-one + NADP+ → Progesterone + NADPH + H+ in the cytosol. 20alpha-hydroxy-4-pregnen-3-one:NADP+ 20-oxidoreductase, encoded by K00212 or K05295.
- 2',3'-Cyclic UMP + H2O → 3'-UMP in the cytosol. 2',3'-cyclic UMP 3'-nucleotidohydrolase, encoded by K01119 or K08693 or K09769 or K24670.
- 3'-UMP + H2O → Uridine + Orthophosphate in the cytosol. uridine 3'-monophosphate phosphohydrolase, encoded by K01119 or K03787 or K08693.
- 2'-Deoxymugineic acid + NAD+ → 3''-Deamino-3''-oxonicotianamine + NADH + H+ in the cytosol. 2'-deoxymugineic acid:NAD+ 3''-oxidoreductase, encoded by K22374.
- 2-Hydroxyglutarate + CoA → Propanoyl-CoA + H2O + Glyoxylate in the cytosol. propanoyl-CoA:glyoxylate C-propanoyltransferase (thioester-hydrolysing, 2-carboxyethyl-forming);, no gene assigned.
- GTP + L-Hydroxylysine → GDP + 5-Phosphooxy-L-lysine in the cytosol. GTP:5-hydroxy-L-lysine O-phosphotransferase, encoded by K18201.
- 5-Phosphooxy-L-lysine + H2O → L-2-Aminoadipate 6-semialdehyde + Ammonia + Orthophosphate in the cytosol. (5R)-5-phosphooxy-L-lysine phosphate-lyase (deaminating; (S)-2-amino-6-oxohexanoate-forming), encoded by K18202.
- (S)-Hydroxyhexanoyl-CoA + NAD+ → 3-Oxohexanoyl-CoA + NADH + H+ in the cytosol. (S)-hydroxyhexanoyl-CoA:NAD+ oxidoreductase, encoded by K00022 or K01782 or K01825 or K07514 or K07515 or K07516 or K10527.
- (R)-(Indol-3-yl)lactate + NAD+ → Indolepyruvate + NADH + H+ in the cytosol. (R)-(indol-3-yl)lactate:NAD+ oxidoreductase, encoded by K23109.
- Hexadecanoyl-[acp] + CoA → Palmitoyl-CoA + Acyl-carrier protein in the cytosol. palmitoyl-[acp]:CoA S-palmitoyltransferase, encoded by K00668 or K11533.
- Palmitoyl-CoA + Retinol → CoA + Retinyl palmitate in the cytosol. palmitoyl-CoA:retinol O-acyltransferase, encoded by K11155 or K11156.
- Retinyl palmitate + H2O → Retinol + Hexadecanoic acid in the cytosol. retinyl-palmitate palmitohydrolase, encoded by K11157.
- ATP + Hexadecanoic acid + CoA → AMP + Palmitoyl-CoA + Diphosphate in the cytosol. palmitate:CoA ligase (AMP-forming), encoded by K01897 or K15013 or K28161.
- Palmitoyl-CoA + NADP+ → trans-Hexadec-2-enoyl-CoA + NADPH + H+ in the cytosol. hexadecanoyl-CoA:NADP+ trans-2-oxidoreductase;, encoded by K07512.
- Palmitoyl-CoA + H2O → CoA + Hexadecanoic acid in the cytosol. palmitoyl-CoA hydrolase, encoded by K01068 or K01074 or K10804 or K10805 or K10806 or K17360.
- Hexadecanoic acid + [Reduced NADPH---hemoprotein reductase] + Oxygen → 16-Hydroxypalmitate + [Oxidized NADPH---hemoprotein reductase] + H2O in the cytosol. hexadecanoic acid:fatty acid omega-hydroxylase, encoded by K15398 or K20495.
- 16-Hydroxypalmitate → 16-Oxopalmitate in the cytosol. R09448, encoded by K15403.
- 16-Oxopalmitate → Hexadecanedioate in the cytosol. R09457, no gene assigned.
- Palmitoyl-CoA + FAD → trans-Hexadec-2-enoyl-CoA + FADH2 in the cytosol. palmitoyl-CoA:electron-transfer flavoprotein 2,3-oxidoreductase, encoded by K00232 or K00249 or K00255 or K06445 or K09479.
- Retinol + NADP+ → Retinal + NADPH + H+ in the cytosol. retinol: NADP+ oxidoreductase, encoded by K11146 or K11147 or K11150 or K11151 or K11152 or K11153 or K11161.
- Retinol + NAD+ → Retinal + NADH + H+ in the cytosol. retinol:NAD+ oxidoreductase, encoded by K00001 or K00121 or K11149 or K11154 or K11167 or K13369 or K13951 or K13952 or K13953 or K13980 or K15734.
- GDP-6-deoxy-D-talose + NAD+ → GDP-4-dehydro-6-deoxy-D-mannose + NADH + H+ in the cytosol. GDP-6-deoxy-D-talose:NAD+ 4-oxidoreductase, encoded by K22252.
- 2',3'-Cyclic AMP + H2O → 3'-AMP in the cytosol. 2',3'-cyclic AMP 3'-nucleotidohydrolase, encoded by K01119 or K08693 or K09769 or K24670.
- 3'-AMP + H2O → Adenosine + Orthophosphate in the cytosol. adenosine 3'-phosphate phosphohydrolase, encoded by K01119 or K03787 or K08693.
- 2-Carboxy-2,5-dihydro-5-oxofuran-2-acetate → 2-Oxo-2,3-dihydrofuran-5-acetate + CO2 in the cytosol. 4-carboxymuconolactone carboxy-lyase, encoded by K01607 or K14727.
- 1,2,4-Trichlorobenzene + NADH + H+ + Oxygen → 3,4,6-Trichloro-cis-1,2-dihydroxycyclohexa-3,5-diene + NAD+ in the cytosol. 1,2,4-trichlorobenzene,NADH:oxygen oxidoreductase (1,2-hydroxylating), encoded by K03268 or K16268 or K18089 or K18090.
- 3,4,6-Trichloro-cis-1,2-dihydroxycyclohexa-3,5-diene + NAD+ → 3,4,6-Trichlorocatechol + NADH + H+ in the cytosol. 3,4,6-trichloro-cis-1,2-dihydroxycyclohexa-3,5-diene:NAD+ oxidoreductase, encoded by K16269.
- 3,4,6-Trichlorocatechol + Oxygen → 2,3,5-Trichloro-cis,cis-muconate in the cytosol. catechol:oxygen 1,2-oxidoreductase, encoded by K15253.
- 2,3,5-Trichloro-cis,cis-muconate → 2,5-Dichloro-carboxymethylenebut-2-en-4-olide + Hydrochloric acid in the cytosol. 2-chloro-2,5-dihydro-5-oxofuran-2-acetate lyase, encoded by K01860.
- 2,5-Dichloro-carboxymethylenebut-2-en-4-olide + H2O → 2,5-Dichloro-4-oxohex-2-enedioate in the cytosol. 4-carboxymethylenebut-2-en-4-olide lactonohydrolase, encoded by K01061.
- 2,5-Dichloro-4-oxohex-2-enedioate + 2 NADH + 2 H+ → 2-Chloro-3-oxoadipate + Hydrochloric acid + 2 NAD+ in the cytosol. 3-oxoadipate:NAD(P)+ oxidoreductase, encoded by K00217.
- 2-Chloro-3-oxoadipate → Chloroacetic acid + Succinate in the cytosol. rxn07171, no gene assigned.
- L-Leucine + H2O + NAD+ → 4-Methyl-2-oxopentanoate + Ammonia + NADH + H+ in the cytosol. L-leucine:NAD+ oxidoreductase (deaminating), encoded by K00263.
- Ultra-long-chain di-unsaturated (3R)-3-hydroxyacyl-[acyl-carrier protein] + NADP+ → Ultra-long-chain di-unsaturated 3-oxo-fatty acyl-[acyl-carrier protein] + NADPH + H+ in the cytosol. ultra-long-chain-di-unsaturated-(3R)-3-hydroxyacyl-[acyl-carrier protein]:NADP+ oxidoreductase, encoded by K11610.
- Octopine + NAD+ + H2O → L-Arginine + Pyruvate + NADH + H+ in the cytosol. N2-(D-1-carboxyethyl)-L-arginine:NAD+ oxidoreductase (L-arginine-forming), encoded by K23233.
- 14-Demethyllanosterol + NADP+ → 4,4-Dimethyl-5alpha-cholesta-8,14,24-trien-3beta-ol + NADPH + H+ in the cytosol. 4,4-dimethyl-5a-cholesta-8,24-dien-3b-ol:NADP+ D14-oxidoreductase, encoded by K00222 or K19532.
- (R)-2,3-Dihydroxy-3-methylpentanoate + NADP+ → (R)-3-Hydroxy-3-methyl-2-oxopentanoate + NADPH + H+ in the cytosol. (R)-2,3-dihydroxy-3-methylpentanoate:NADP+ oxidoreductase (isomerizing), encoded by K00053.
- ADP + H2O → AMP + Orthophosphate in the cytosol. ADP phosphohydrolase, encoded by K01510 or K14641 or K14642.
- trans-1,3-Dichloropropene + H2O → trans-3-Chloro-2-propene-1-ol + Hydrochloric acid in the cytosol. trans-1,3-dichloropropene chlorohydrolase, encoded by K01563.
- trans-3-Chloro-2-propene-1-ol + NAD+ → trans-3-Chloroallyl aldehyde + NADH + H+ in the cytosol. trans-3-chloro-2-propene-1-ol:NAD+ oxidoreductase, encoded by K00121 or K04072 or K13953 or K13954.
- trans-3-Chloroallyl aldehyde + H2O → trans-3-Chloroacrylic acid + 2 H+ in the cytosol. rxn03552, encoded by K00128.
- trans-3-Chloroacrylic acid + H2O → Hydrochloric acid + 3-Oxopropanoate in the cytosol. trans-3-chloroacrylic acid chlorohydrolase, encoded by K14419 or K14420.
- D-Arabitol + NAD+ → D-Ribulose + NADH + H+ in the cytosol. D-arabinitol:NAD+ 2-oxidoreductase (D-ribulose-forming), encoded by K17738.
- (R)-Lactaldehyde + NAD+ + H2O → (R)-Lactate + NADH + H+ in the cytosol. (R)-lactaldehyde:NAD+ 2-oxidoreductase, no gene assigned.
- (R)-Reticuline + NADP+ → 1,2-Dehydroreticuline + NADPH in the cytosol. (R)-reticuline:NADP+ oxidoreductase, encoded by K22093.
- Bisphenol A + NADH + H+ + Oxygen → 1,2-Bis(4-hydroxyphenyl)-2-propanol + NAD+ + H2O in the cytosol. rxn04692, no gene assigned.
- 1,2-Bis(4-hydroxyphenyl)-2-propanol → 4,4'-Dihydroxy-alpha-methylstilbene + H2O in the cytosol. rxn04694, no gene assigned.
- 4,4'-Dihydroxy-alpha-methylstilbene + Oxygen → 4-Hydroxybenzaldehyde + 4'-Hydroxyacetophenone in the cytosol. rxn04695, no gene assigned.
- 4'-Hydroxyacetophenone + NADPH + H+ + Oxygen → 4-Hydroxyphenyl acetate + NADP+ + H2O in the cytosol. (4-hydroxyphenyl)ethan-1-one,NADPH:oxygen oxidoreductase (ester-forming), encoded by K14520.
- 4-Hydroxyphenyl acetate + H2O → Hydroquinone + Acetate in the cytosol. aryl-ester hydrolase, no gene assigned.
- Biphenyl + Oxygen + NADH + H+ → cis-2,3-Dihydro-2,3-dihydroxybiphenyl + NAD+ in the cytosol. biphenyl,NADH2:oxygen oxidoreductase (2,3-hydroxylating), encoded by K08689 or K15750 or K18087 or K18088.
- cis-2,3-Dihydro-2,3-dihydroxybiphenyl + NAD+ → Biphenyl-2,3-diol + NADH + H+ in the cytosol. cis-3-phenylcyclohexa-3,5-diene-1,2-diol:NAD+ oxidoreductase, encoded by K08690.
- Biphenyl-2,3-diol + Oxygen → 2-Hydroxy-6-oxo-6-phenylhexa-2,4-dienoate in the cytosol. biphenyl-2,3-diol:oxygen 1,2-oxidoreductase (decyclizing), encoded by K00462.
- 2-Hydroxy-6-oxo-6-phenylhexa-2,4-dienoate + H2O → Benzoate + 2-Hydroxy-2,4-pentadienoate in the cytosol. 2,6-dioxo-6-phenylhexa-3-enoate benzoylhydrolase, encoded by K10222.